A KEGG organism pathway
Organism: Bacillus anthracis Vollum (Prokaryotes > Bacteria > Bacilli > Bacillus)
Genes are placed on KEGG's reference pathway by orthology. The organism may not use every step.

Interactions and regulation (reference wiring, genes placed by orthology)
  Key: -> activation, -| inhibition, => induced expression, =| repressed expression, --- binding, -+- dissociation, ..> indirect effect, -/- lost interaction, ... state change.
  dltD --- dltB
  dltC --- D-Alanine

Genes
  DJ46_5367: hypothetical protein [K01448; EC 3.5.1.28]
  DJ46_627: hypothetical protein [K01448; EC 3.5.1.28]
  DJ46_1235: N-acetylmuramoyl-L-alanine amidase family protein [K01448; EC 3.5.1.28]
  cwlD (DJ46_4542): N-acetylmuramoyl-L-alanine amidase CwlD [K01448; EC 3.5.1.28]
  DJ46_5881: hypothetical protein [K01448; EC 3.5.1.28]
  DJ46_1310: hypothetical protein [K01448; EC 3.5.1.28]
  dltA (DJ46_216): D-alanine--poly(phosphoribitol) ligase, subunit 1 [K03367; EC 6.1.1.13]
  dltB (DJ46_215): D-alanyl-lipoteichoic acid biosynthesis protein DltB [K03739]
  dltC (DJ46_214): D-alanine--poly(phosphoribitol) ligase, subunit 2 [K14188; EC 6.1.1.13]
  dltD (DJ46_1620): D-alanyl-lipoteichoic acid biosynthesis protein DltD [K03740]
  dltD (DJ46_213): D-alanyl-lipoteichoic acid biosynthesis protein DltD [K03740]
  mprF (DJ46_308): phosphatidylglycerol lysyltransferase [K14205; EC 2.3.2.3]

This pathway is Cationic antimicrobial peptide (CAMP) resistance - Bacillus anthracis Vollum.
KEGG pathway banv01503
Class: Human Diseases > Drug resistance: antimicrobial
